Fatty Acid Metabolism in Clostridium cadaveris AGR2141
Subsystem of EMBL GEMs Clostridium cadaveris AGR2141, a genome-scale metabolic model of Clostridium cadaveris AGR2141. It holds 4 reactions.
The model file names no subsystems; reactions are grouped by the subsystem or pathway that their identifiers have in BiGG, VMH, KEGG or MetaCyc, so a group may be only a fragment of its pathway.

- ATP + 7 CoA + 6 FAD + 6 H2O + 6 NAD+ + Tetradecanoate (n-C14:0) -> 7 Acetyl-CoA + AMP + 6 FADH2 + 6 H+ + 6 NADH + Diphosphate in the cytosol. Fatty acid oxidation (tetradecanoate), no gene assigned.
- ATP + 8 CoA + 6 FAD + 7 H2O + Hexadecenoate (n-C16:1) + 7 NAD+ -> 8 Acetyl-CoA + AMP + 6 FADH2 + 7 H+ + 7 NADH + Diphosphate in the cytosol. FAO11, no gene assigned.
- ATP + 8 CoA + 7 FAD + 7 H2O + Hexadecanoate (n-C16:0) + 7 NAD+ -> 8 Acetyl-CoA + AMP + 7 FADH2 + 7 H+ + 7 NADH + Diphosphate in the cytosol. Fatty acid oxidation (n-C16:0), no gene assigned.
- ATP + 9 CoA + 8 FAD + 8 H2O + 8 NAD+ + Octadecanoate (n-C18:0) -> 9 Acetyl-CoA + AMP + 8 FADH2 + 8 H+ + 8 NADH + Diphosphate in the cytosol. Fatty acid oxidation (octadecanoate), no gene assigned.